One subsystem of iCS382 (desmondlun/MOST), a genome-scale metabolic model of Toxoplasma gondii: 37 reactions.

1. ribonucleoside-diphosphate reductase, EC 1.17.4.1
   thioredoxin + UDP => H2O + thioredoxin-disulfide + dUDP  (cytosol)

2. nucleoside-diphosphate kinase, EC 2.7.4.6
   dUDP + ATP <=> ADP + dUTP  (cytosol)

3. dUTP diphosphatase, EC 3.6.1.23
   H2O + dUTP => dUMP + diphosphate  (cytosol)

4. thymidylate synthase, EC 2.1.1.45
   5,10-methylenetetrahydrofolate + dUMP => dihydrofolate + dTMP  (cytosol)
   Evidence: PMID 18072727

5. dTMP kinase, EC 2.7.4.9
   dTMP + ATP <=> ADP + dTDP  (cytosol)

6. nucleoside-diphosphate kinase, EC 2.7.4.6
   ATP + dTDP <=> ADP + dTTP  (cytosol)

7. apyrase, EC 3.6.1.5
   H2O + dTTP => phosphate + dTDP  (cytosol)

8. apyrase, EC 3.6.1.5
   H2O + dTDP => phosphate + dTMP  (cytosol)

9. dTMP kinase, EC 2.7.4.9
   dUMP + ATP <=> ADP + dUDP  (cytosol)

10. 2'-Deoxyuridine 5'-monophosphate phosphohydrolase, EC 3.1.3.5
   H2O + dUMP <=> phosphate + deoxyuridine  (cytosol)

11. purine-nucleoside phosphorylase, EC 2.4.2.1
   phosphate + deoxyuridine <=> 2-deoxy-D-ribose-1-phosphate + uracil  (cytosol)
   Evidence: PMID 16378234

12. uridine phosphorylase, EC 2.4.2.3
   phosphate + uridine <=> alpha-D-ribose-1-phosphate + uracil  (cytosol)

13. uracil phosphoribosyltransferase, EC 2.4.2.9
   diphosphate + UMP <=> uracil + 5-phospho-alpha-D-ribose-1-diphosphate  (cytosol)
   Evidence: PMID 11773618

14. orotate phosphoribosyltransferase, EC 2.4.2.10
   orotate + 5-phospho-alpha-D-ribose-1-diphosphate <=> orotidine-5-phosphate + diphosphate  (cytosol)
   Evidence: PMID 10513989

15. orotidine-5'-phosphate decarboxylase, EC 4.1.1.23
   orotidine-5-phosphate => CO2 + UMP  (cytosol)

16. cytidylate kinase, EC 2.7.4.14
   ATP + UMP <=> ADP + UDP  (cytosol)

17. 5'-nucleotidase, EC 3.1.3.5
   H2O + UMP => phosphate + uridine  (cytosol)

18. dCMP aminohydrolase, EC 3.5.4.12
   H2O + dCMP <=> NH3 + dUMP  (cytosol)

19. dihydroorotate oxidase, EC 1.3.3.1
   (S)-dihydroorotate + O2 <=> orotate + H2O2  (mitochondrion)
   Evidence: PMID 12633907

20. cytidylate kinase, EC 2.7.4.14
   ATP + CMP <=> ADP + CDP  (cytosol)

21. ribonucleoside-diphosphate reductase, EC 1.17.4.1
   thioredoxin + CDP => H2O + thioredoxin-disulfide + dCDP  (cytosol)

22. cytidylate kinase, EC 2.7.4.14
   ATP + dCMP <=> ADP + dCDP  (cytosol)

23. nucleoside-diphosphate kinase, EC 2.7.4.6
   dCDP + ATP <=> ADP + dCTP  (cytosol)

24. nucleoside-diphosphate kinase, EC 2.7.4.6
   CDP + ATP <=> ADP + CTP  (cytosol)

25. apyrase, EC 3.6.1.5
   H2O + CTP => CDP + phosphate  (cytosol)

26. apyrase, EC 3.6.1.5
   H2O + CDP => phosphate + CMP  (cytosol)

27. nucleoside-diphosphate kinase, EC 2.7.4.6
   UDP + ATP <=> ADP + UTP  (cytosol)

28. apyrase, EC 3.6.1.5
   H2O + UTP => UDP + phosphate  (cytosol)

29. CTP synthase, EC 6.3.4.2
   NH3 + ATP + UTP => ADP + phosphate + CTP  (cytosol)

30. nucleoside-diphosphate kinase, EC 2.7.4.6
   dADP + ATP <=> ADP + dATP  (cytosol)

31. 5'-nucleotidase, EC 3.1.3.5
   H2O + CMP => phosphate + cytidine  (cytosol)

32. cytidine deaminase, EC 3.5.4.5
   H2O + cytidine => NH3 + uridine  (cytosol)

33. apyrase, EC 3.6.1.5
   H2O + UDP => phosphate + UMP  (cytosol)

34. carbamoyl-phosphate synthase (glutamine-hydrolysing), EC 6.3.5.5
   H+ + H2O + 2 ATP + L-glutamine + HCO3- => 2 ADP + phosphate + L-glutamate + carbamoyl-phosphate  (cytosol)
   Evidence: PMID 18992249

35. aspartate carbamoyltransferase, EC 2.1.3.2
   carbamoyl-phosphate + L-aspartate => phosphate + N-carbamoyl-L-aspartate  (cytosol)

36. dihydroorotase, EC 3.5.2.3
   N-carbamoyl-L-aspartate => H2O + (S)-dihydroorotate  (cytosol)
   Evidence: PMID 16621066

37. carbamate kinase, EC 2.7.2.2
   ADP + carbamoyl-phosphate <=> CO2 + NH3 + ATP  (cytosol)
   Evidence: PMID 17379721

Subsystem: Pyrimidine